A KEGG organism pathway
Organism: Mycobacterium canettii CIPT 140060008 (Prokaryotes > Bacteria > Actinomycetota > Mycobacterium)
Genes are placed on KEGG's reference pathway by orthology. The organism may not use every step.

## Reactions
3-Hydroxyanthranilate => Cinnavalininate. 2 3-Hydroxyanthranilate + 4 Oxygen <=> Cinnavalininate + 2 Superoxide + 2 Hydrogen peroxide + 2 H+ (R02670, EC 1.11.1.21). Catalysed by catalase-peroxidase: katG (BN44_40179).
Indole-3-acetaldehyde => Indole-3-acetate. Indole-3-acetaldehyde + NAD+ + H2O <=> Indole-3-acetate + NADH + H+ (R02678, EC 1.2.1.3). Catalysed by aldehyde dehydrogenase (NAD+): BN44_10176, BN44_10257, aldA (BN44_10838).
(Indol-3-yl)acetamide => Indole-3-acetate. (Indol-3-yl)acetamide + H2O <=> Indole-3-acetate + Ammonia (R03096, EC 3.5.1.4). Catalysed by amidase: amiB (BN44_11411), amiA (BN44_50329), amiC (BN44_60361), BN44_60684, amiD (BN44_80036).
3-Hydroxykynurenamine => 4,8-Dihydroxyquinoline. 3-Hydroxykynurenamine + Oxygen <=> 4,8-Dihydroxyquinoline + Ammonia + Hydrogen peroxide (R04907, EC 1.4.3.4). Catalysed by monoamine oxidase: aofH (BN44_60679).
2-Oxoadipate => Glutaryl-CoA. 2-Oxoadipate + CoA + NAD+ <=> Glutaryl-CoA + CO2 + NADH + H+ (R01933, EC 1.2.1.-). Catalysed by dihydrolipoyl dehydrogenase: lpd (BN44_10512).
Glutaryl-CoA => Crotonoyl-CoA. Glutaryl-CoA + Electron-transferring flavoprotein <=> Crotonoyl-CoA + Reduced electron-transferring flavoprotein + CO2 (R02488, EC 1.3.8.6). Catalysed by glutaryl-CoA dehydrogenase: fadE (BN44_10441).
Crotonoyl-CoA => (S)-3-Hydroxybutanoyl-CoA. (S)-3-Hydroxybutanoyl-CoA <=> Crotonoyl-CoA + H2O (R03026, EC 4.2.1.17). Catalysed by enoyl-CoA hydratase: echA (BN44_11186), echA (BN44_20026), echA (BN44_50472), echA (BN44_60535); 3-hydroxyacyl-CoA dehydrogenase / enoyl-CoA hydratase / 3-hydroxybutyryl-CoA epimerase: fadB (BN44_10941).
(S)-3-Hydroxybutanoyl-CoA => Acetoacetyl-CoA. (S)-3-Hydroxybutanoyl-CoA + NAD+ <=> Acetoacetyl-CoA + NADH + H+ (R01975, EC 1.1.1.35). Catalysed by 3-hydroxyacyl-CoA dehydrogenase / enoyl-CoA hydratase / 3-hydroxybutyryl-CoA epimerase: fadB.
Acetoacetyl-CoA => Acetyl-CoA. 2 Acetyl-CoA <=> CoA + Acetoacetyl-CoA (R00238, EC 2.3.1.9). Catalysed by acetyl-CoA C-acetyltransferase: fadA (BN44_10280), fadA (BN44_10940), BN44_11000, ltp (BN44_110011), fadA (BN44_11190), fadA (BN44_11488), BN44_40130.
5-Hydroxykynurenamine => 4,6-Dihydroxyquinoline. 5-Hydroxykynurenamine + H2O + Oxygen <=> 4,6-Dihydroxyquinoline + Ammonia + Hydrogen peroxide + H2O (R04908, EC 1.4.3.4). Catalysed by monoamine oxidase: aofH.
Serotonin => 5-Hydroxyindoleacetaldehyde. Serotonin + H2O + Oxygen <=> 5-Hydroxyindoleacetaldehyde + Ammonia + Hydrogen peroxide (R02908, EC 1.4.3.4). Catalysed by monoamine oxidase: aofH.
5-Hydroxyindoleacetaldehyde => 5-Hydroxyindoleacetate. 5-Hydroxyindoleacetaldehyde + NAD+ + H2O <=> 5-Hydroxyindoleacetate + H+ + NADH (R04903, EC 1.2.1.3). Catalysed by aldehyde dehydrogenase (NAD+): BN44_10176, BN44_10257, aldA.
Tryptamine => Indole-3-acetaldehyde. Tryptamine + H2O + Oxygen <=> Indole-3-acetaldehyde + Ammonia + Hydrogen peroxide (R02173, EC 1.4.3.4). Catalysed by monoamine oxidase: aofH.

Name of this pathway: Tryptophan metabolism - Mycobacterium canettii CIPT 140060008
KEGG pathway mcq00380
Class: Metabolism > Amino acid metabolism
